One subsystem of Pseudomonas_aeruginosa_T52373_SEED_model (liaochen1988/Source_code_for_Pseudomonas_Metabolomics_Paper), a genome-scale metabolic model of Pseudomonas aeruginosa: 6 reactions and 5 genes.
The model file names no subsystems; reactions are grouped by the subsystem or pathway that their identifiers have in BiGG, VMH, KEGG or MetaCyc, so a group may be only a fragment of its pathway.

1. catechol:oxygen 1,2-oxidoreductase, EC 1.13.11.1
   O2 + 3,4,6-Trichlorocatechol <-> 2 H+ + 2,3,5-Trichloro-cis,cis-muconate  (cytosol_0)
   Genes: fig|287.6632.peg.2573

2. cis 2 Chloro 4 carboxymethylenebut 2 en 1 4 olide cis trans isomerase, EC 5.2.1.10
   cis-2-Chlorodienelactone <-> trans-2-Chlorodienelactone  (cytosol_0)
   Genes: fig|287.6632.peg.3133 or fig|287.6632.peg.2607

3. 2,4-dichlorophenol,NADPH:oxygen oxidoreductase(6-hydroxylating), EC 1.14.13.20
   NADPH + O2 + H+ + 2,4-Dichlorophenol <-> H2O + NADP + 3,5-Dichlorocatechol  (cytosol_0)
   Genes: fig|287.6632.peg.3036 or fig|287.6632.peg.3654

4. 4 chlorophenol NADPH oxygen oxidoreductase 6 hydroxylating, EC 1.14.13.-, 1.14.13.20, 1.14.13.7
   NADPH + O2 + H+ + p-Chlorophenol <-> H2O + NADP + 4-Chlorocatechol  (cytosol_0)
   Genes: fig|287.6632.peg.3654 or fig|287.6632.peg.3036

5. rxn02969, EC 1.13.11.1
   O2 + 4-Chlorocatechol <-> 2 H+ + 3-Chloro-cis,cis-muconate  (cytosol_0)
   Genes: fig|287.6632.peg.2573

6. catechol:oxygen 1,2-oxidoreductase, EC 1.13.11.1
   O2 + 3-Chlorocatechol <-> 2 H+ + 2-Chloro-cis,cis-muconate  (cytosol_0)
   Genes: fig|287.6632.peg.2573

Subsystem: Chlorocyclohexane and chlorobenzene degradation